De Novo Triacylglycerol Biosynthesis TG(20:5(5Z,8Z,11Z,14Z,17Z)/20:0/20:5(5Z,8Z,11Z,14Z,17Z)) (SMP0158141)

Organism: Bos taurus
Category: Metabolite Pathway / Metabolic
Propagated by homology from SMP0026023

Reactions among these elements:
1. Dihydroxyacetone phosphate + NADH => Glycerol 3-phosphate + NAD; enzyme: Glycerol-3-phosphate dehydrogenase [NAD(+)], cytoplasmic (GPD1)
2. Eicosapentaenoyl-CoA + Glycerol 3-phosphate => Coenzyme A + LysoPA(20:5(5Z,8Z,11Z,14Z,17Z)/0:0); enzyme: Glycerol-3-phosphate acyltransferase (GNPAT)
3. LysoPA(20:5(5Z,8Z,11Z,14Z,17Z)/0:0) + Eicosanoyl-CoA => Coenzyme A + PA(20:5(5Z,8Z,11Z,14Z,17Z)/20:0); enzyme: 1-Acyl-sn-glycerol-3-phosphate acyltransferase
4. PA(20:5(5Z,8Z,11Z,14Z,17Z)/20:0) + Water => DG(20:5(5Z,8Z,11Z,14Z,17Z)/20:0/0:0) + Phosphate; enzyme: Phosphatidate phosphatase
5. DG(20:5(5Z,8Z,11Z,14Z,17Z)/20:0/0:0) + Eicosapentaenoyl-CoA => TG(20:5(5Z,8Z,11Z,14Z,17Z)/20:0/20:5(5Z,8Z,11Z,14Z,17Z)) + Coenzyme A; enzyme: Diacylglycerol O-acyltransferase

Proteins:
Glycerol-3-phosphate dehydrogenase [NAD(+)], cytoplasmic (GPD1, Q5EA88)

Metabolites:
Coenzyme A; DG(20:5(5Z,8Z,11Z,14Z,17Z)/20:0/0:0); Dihydroxyacetone phosphate; Eicosanoyl-CoA; Eicosapentaenoyl-CoA; Glycerol 3-phosphate; Hydrogen Ion; LysoPA(20:5(5Z,8Z,11Z,14Z,17Z)/0:0); NAD; NADH; PA(20:5(5Z,8Z,11Z,14Z,17Z)/20:0); Phosphate; TG(20:5(5Z,8Z,11Z,14Z,17Z)/20:0/20:5(5Z,8Z,11Z,14Z,17Z)); Water

Summary:
A triglyceride (TG, triacylglycerol, TAG, or triacylglyceride) is an ester derived from glycerol and three fatty acids. Triglycerides are the main constituents of body fat in humans and other animals, as well as vegetable fat. They are also present in the blood to enable the bidirectional transference of adipose fat and blood glucose from the liver, and are a major component of human skin oils. (Wikipedia) De novo biosynthesis of triglycerides is also known as the phosphatidic acid pathway, and it is mainly associated with the liver and adipose tissue. All membrane-localized enzymes are coloured dark green in the image. First, dihydroxyacetone phosphate (or glycerone phosphate) from glycolysis is used by the cytosolic enzyme glycerol-3-phosphate dehydrogenase [NAD(+)] to synthesize sn-glycerol 3-phosphate. Second, the mitochondrial outer membrane enzyme glycerol-3-phosphate acyltransferase esterifies an acyl-group to the sn-1 position of sn-glycerol 3-phosphate to form 1-acyl-sn-glycerol 3-phosphate (lysophosphatidic acid or LPA). The next three steps are localized to the endoplasmic reticulum membrane. The enzyme 1-acyl-sn-glycerol-3-phosphate acyltransferase converts LPA into phosphatidic acid (1,2-diacyl-sn-glycerol 3-phosphate) by esterifying an acyl-group to the sn-2 position of the glycerol backbone. Next, magnesium-dependent phosphatidate phosphatase catalyzes the conversion of phosphatidic acid into diacylglycerol. Last, the enzyme diacylglycerol O-acyltransferase synthesizes triacylglycerol from diacylglycerol and a fatty acyl-CoA.

References:
PMID 16305752, PMID 16276094, PMID 11860120, PMID 19393038, PMID 11827942, PMID 12077321